2702.425 (emmamglass/bacterialvaginosis_interactions): Tyrosine metabolism
Organism: Gardnerella vaginalis
5 reactions and 5 genes.
The model file names no subsystems; reactions are grouped by the subsystem or pathway that their identifiers have in BiGG, VMH, KEGG or MetaCyc, so a group may be only a fragment of its pathway.
Identifiers like aad:TC41_0457 are KEGG genes, often of other species, which seem to stand in for this genome's matching genes.

1. 5-Oxopent-3-ene-1,2,5-tricarboxylate carboxy-lyase, EC 4.1.1.68
   5-Carboxy-2-oxohept-3-enedioate + H+ → 2-Hydroxyhepta-2,4-dienedioate + CO2  (cytosol)
   Genes: aad:TC41_0457

2. rxn02885, EC 5.3.2.M1, 5.3.3.-
   2-Oxohept-3-enedioate ⇌ 2-Hydroxyhepta-2,4-dienedioate  (cytosol)
   Genes: aad:TC41_0457

3. 3-(4-Hydroxyphenyl)pyruvate keto-enol-isomerase, EC 5.3.2.1
   p-hydroxyphenylpyruvate → 4-Hydroxy-enol-phenylpyruvate  (cytosol)
   Genes: sye:Syncc9902_1470

4. 3,4-Dihydroxyphenylglycolaldehyde Reductase, EC 1.1.1.1
   3,4-Dihydroxymandelaldehyde + NADH + H+ ⇌ 3,4-Dihydroxyphenylethyleneglycol + NAD  (cytosol)
   Genes: gvg:HMPREF0421_20841 or gvg:HMPREF0421_21285

5. 3,4-Dihydroxy-L-Phenylalanine:Oxygen 4,5-Oxidoreductase (Recyclizing), EC 1.13.11.-, 1.13.11.29
   L-Dopa + O2 → 4-(L-Alanin-3-yl)-2-hydroxy-cis,cis-muconate 6-semialdehyde + H+  (cytosol)
   Genes: mtv:RVBD_0781

Genes: aad:TC41_0457, sye:Syncc9902_1470, gvg:HMPREF0421_20841, gvg:HMPREF0421_21285, mtv:RVBD_0781